MGYG000318321.gff (ParkinsonLab/ChickenGIT_modeling): L-threonine degradation I
Organism: an organism or community that the file does not name
4 reactions and 3 genes.

1. L-serine ammonia-lyase, EC 4.3.1.19, 4.2.1.16
   L-Serine => Pyruvate + NH3  (cytosol)
   Genes: MGYG000318321_32_3207_2194

2. propanoyl-CoA:phosphate propanoyltransferase, EC 2.3.1.222
   Phosphate + Propionyl-CoA <=> CoA + Propionyl phosphate  (cytosol)
   Genes: MGYG000318321_1_150199_149201

3. L-threonine ammonia-lyase (2-oxobutanoate-forming), EC 4.3.1.19, 4.2.1.16
   L-Threonine => NH3 + 2-Oxobutyrate  (cytosol)
   Genes: MGYG000318321_32_3207_2194

4. ATP:branched-chain-fatty-acid 1-phosphotransferase, EC 2.7.2.7, 2.7.2.1, 2.7.2.15, 2.7.2.14
   H+ + ATP + Isobutyrate <=> ADP + 2-Methylpropionyl phosphate  (cytosol)
   Genes: MGYG000318321_1_149183_147987